EMBL GEMs Prevotella aurantiaca JCM 15754: Nitrogen metabolism
Organism: Prevotella aurantiaca JCM 15754
3 reactions and 2 genes.
The model file names no subsystems; reactions are grouped by the subsystem or pathway that their identifiers have in BiGG, VMH, KEGG or MetaCyc, so a group may be only a fragment of its pathway.

1. Agmatine deaminase (AGMDA), EC 3.5.3.12
   Agmatine + H2O => H+ + Ammonium + N-Carbamoylputrescine  (cytosol)
   Genes: WP_025000275.1

2. N-carbamoylputrescine amidohydrolase (CBPAH)
   2 H+ + 2 H2O + N-Carbamoylputrescine => Bicarbonate + Ammonium + Putrescine  (cytosol)
   Genes: WP_025000276.1

3. Nitrate reductase (Menaquinol-8) (periplasm) (NO3R2bpp), EC 1.7.99.4
   Menaquinol 8 [cytosol] + Nitrate [periplasm] => Menaquinone 8 [cytosol] + H2O [periplasm] + Nitrite [periplasm]

Genes: WP_025000275.1, WP_025000276.1